# Aminoacyl-tRNA biosynthesis - Polaribacter sp. BM10
KEGG pathway pola00970
Organism: Polaribacter sp. BM10 (Prokaryotes > Bacteria > Bacteroidota > Polaribacter)
Derived from the reference map by orthology, which does not show that the pathway is active here.
Class: Genetic Information Processing > Translation

[Reactions]
  L-Tyrosine => L-Tyrosyl-tRNA(Tyr). ATP + L-Tyrosine + tRNA(Tyr) <=> AMP + Diphosphate + L-Tyrosyl-tRNA(Tyr) (R02918, EC 6.1.1.1). Catalysed by tyrosyl-tRNA synthetase: BXQ17_11315.
  L-Alanine => L-Alanyl-tRNA. ATP + L-Alanine + tRNA(Ala) <=> AMP + Diphosphate + L-Alanyl-tRNA (R03038, EC 6.1.1.7). Catalysed by alanyl-tRNA synthetase: BXQ17_08255.
  L-Arginine => L-Arginyl-tRNA(Arg). ATP + L-Arginine + tRNA(Arg) <=> AMP + Diphosphate + L-Arginyl-tRNA(Arg) (R03646, EC 6.1.1.19). Catalysed by arginyl-tRNA synthetase: BXQ17_01580.
  L-Asparagine => L-Asparaginyl-tRNA(Asn). ATP + L-Asparagine + tRNA(Asn) <=> AMP + Diphosphate + L-Asparaginyl-tRNA(Asn) (R03648, EC 6.1.1.22). Catalysed by asparaginyl-tRNA synthetase: BXQ17_08825.
  L-Asparaginyl-tRNA(Asn) => L-Aspartyl-tRNA(Asn). L-Asparaginyl-tRNA(Asn) + L-Glutamate + Orthophosphate + ADP <=> L-Aspartyl-tRNA(Asn) + L-Glutamine + ATP + H2O (R04212, EC 6.3.5.6). Catalysed by aspartyl-tRNA(Asn)/glutamyl-tRNA(Gln) amidotransferase subunit A: BXQ17_06795.
  L-Cysteine => L-Cysteinyl-tRNA(Cys). ATP + L-Cysteine + tRNA(Cys) <=> AMP + Diphosphate + L-Cysteinyl-tRNA(Cys) (R03650, EC 6.1.1.16). Catalysed by cysteinyl-tRNA synthetase: BXQ17_02645.
  L-Glutamine => Glutaminyl-tRNA. ATP + L-Glutamine + tRNA(Gln) <=> AMP + Diphosphate + Glutaminyl-tRNA (R03652, EC 6.1.1.18). Catalysed by glutaminyl-tRNA synthetase: BXQ17_09420.
  Glutaminyl-tRNA => L-Glutamyl-tRNA(Gln). Glutaminyl-tRNA + L-Glutamate + Orthophosphate + ADP <=> L-Glutamyl-tRNA(Gln) + L-Glutamine + ATP + H2O (R03905, EC 6.3.5.7). Catalysed by aspartyl-tRNA(Asn)/glutamyl-tRNA(Gln) amidotransferase subunit A: BXQ17_06795.
  Glycine => Glycyl-tRNA(Gly). ATP + Glycine + tRNA(Gly) <=> AMP + Diphosphate + Glycyl-tRNA(Gly) (R03654, EC 6.1.1.14). Catalysed by glycyl-tRNA synthetase: BXQ17_12890.
  L-Histidine => L-Histidyl-tRNA(His). ATP + L-Histidine + tRNA(His) <=> AMP + Diphosphate + L-Histidyl-tRNA(His) (R03655, EC 6.1.1.21). Catalysed by histidyl-tRNA synthetase: BXQ17_04905.
  L-Isoleucine => L-Isoleucyl-tRNA(Ile). ATP + L-Isoleucine + tRNA(Ile) <=> AMP + Diphosphate + L-Isoleucyl-tRNA(Ile) (R03656, EC 6.1.1.5). Catalysed by isoleucyl-tRNA synthetase: BXQ17_11790.
  L-Leucine => L-Leucyl-tRNA. ATP + L-Leucine + tRNA(Leu) <=> AMP + Diphosphate + L-Leucyl-tRNA (R03657, EC 6.1.1.4). Catalysed by leucyl-tRNA synthetase: BXQ17_11710.
  L-Lysine => L-Lysyl-tRNA. ATP + L-Lysine + tRNA(Lys) <=> AMP + Diphosphate + L-Lysyl-tRNA (R03658, EC 6.1.1.6). Catalysed by lysyl-tRNA synthetase, class II: BXQ17_06875.
  L-Methionine => L-Methionyl-tRNA. ATP + L-Methionine + tRNA(Met) <=> AMP + Diphosphate + L-Methionyl-tRNA (R03659, EC 6.1.1.10). Catalysed by methionyl-tRNA synthetase: BXQ17_10205.
  L-Methionyl-tRNA + 10-Formyltetrahydrofolate <=> Tetrahydrofolate + N-Formylmethionyl-tRNA (R03940, EC 2.1.2.9). Catalysed by methionyl-tRNA formyltransferase: BXQ17_05370.
  L-Phenylalanine => L-Phenylalanyl-tRNA(Phe). ATP + L-Phenylalanine + tRNA(Phe) <=> AMP + Diphosphate + L-Phenylalanyl-tRNA(Phe) (R03660, EC 6.1.1.20). Catalysed by phenylalanyl-tRNA synthetase alpha chain: BXQ17_10975; phenylalanyl-tRNA synthetase beta chain: BXQ17_04150.
  L-Proline => L-Prolyl-tRNA(Pro). ATP + L-Proline + tRNA(Pro) <=> AMP + Diphosphate + L-Prolyl-tRNA(Pro) (R03661, EC 6.1.1.15). Catalysed by prolyl-tRNA synthetase: BXQ17_08435.
  L-Serine => L-Seryl-tRNA(Ser). ATP + L-Serine + tRNA(Ser) <=> AMP + Diphosphate + L-Seryl-tRNA(Ser) (R03662, EC 6.1.1.11). Catalysed by seryl-tRNA synthetase: BXQ17_10630.
  L-Threonine => L-Threonyl-tRNA(Thr). ATP + L-Threonine + tRNA(Thr) <=> AMP + Diphosphate + L-Threonyl-tRNA(Thr) (R03663, EC 6.1.1.3). Catalysed by threonyl-tRNA synthetase: BXQ17_13770.
  L-Tryptophan => L-Tryptophanyl-tRNA(Trp). ATP + L-Tryptophan + tRNA(Trp) <=> AMP + Diphosphate + L-Tryptophanyl-tRNA(Trp) (R03664, EC 6.1.1.2). Catalysed by tryptophanyl-tRNA synthetase: BXQ17_09315.
  L-Valine => L-Valyl-tRNA(Val). ATP + L-Valine + tRNA(Val) <=> AMP + Diphosphate + L-Valyl-tRNA(Val) (R03665, EC 6.1.1.9). Catalysed by valyl-tRNA synthetase: BXQ17_01725.
  L-Aspartate => L-Aspartyl-tRNA(Asp). tRNA(Asp) + L-Aspartate + ATP <=> L-Aspartyl-tRNA(Asp) + Diphosphate + AMP (R05577, EC 6.1.1.12). Catalysed by aspartyl-tRNA synthetase: BXQ17_06790, BXQ17_12455.
  L-Glutamate => L-Glutamyl-tRNA(Glu). tRNA(Glu) + L-Glutamate + ATP <=> L-Glutamyl-tRNA(Glu) + Diphosphate + AMP (R05578, EC 6.1.1.17). Catalysed by glutamyl-tRNA synthetase: BXQ17_10785.
  L-Serine => L-Seryl-tRNA(Sec). ATP + L-Serine + tRNA(Sec) <=> AMP + Diphosphate + L-Seryl-tRNA(Sec) (R08218, EC 6.1.1.11). Catalysed by seryl-tRNA synthetase: BXQ17_10630.

[Other genes on the map]
  BXQ17_13785: tRNA-Ala [K14218]
  BXQ17_05490: tRNA-Ala [K14218]
  BXQ17_05520: tRNA-Ala [K14218]
  BXQ17_05550: tRNA-Ala [K14218]
  BXQ17_05580: tRNA-Ala [K14218]
  BXQ17_05610: tRNA-Ala [K14218]
  BXQ17_01130: tRNA-Arg [K14219]
  BXQ17_13685: tRNA-Arg [K14219]
  BXQ17_12360: tRNA-Asn [K14220]
  BXQ17_13130: tRNA-Asp [K14221]
  BXQ17_09400: tRNA-Cys [K14222]
  BXQ17_08735: tRNA-Gln [K14223]
  BXQ17_08440: tRNA-Glu [K14224]
  BXQ17_00895: tRNA-Gly [K14225]
  BXQ17_12355: tRNA-Gly [K14225]
  BXQ17_05430: tRNA-Gly [K14225]
  BXQ17_04065: tRNA-His [K14226]
  BXQ17_05585: tRNA-Ile [K14227]
  BXQ17_13780: tRNA-Ile [K14227]
  BXQ17_05495: tRNA-Ile [K14227]
  BXQ17_05525: tRNA-Ile [K14227]
  BXQ17_05555: tRNA-Ile [K14227]
  BXQ17_05615: tRNA-Ile [K14227]
  BXQ17_03510: tRNA-Leu [K14228]
  BXQ17_07355: tRNA-Leu [K14228]
  BXQ17_09655: tRNA-Leu [K14228]
  BXQ17_12350: tRNA-Leu [K14228]
  BXQ17_06305: tRNA-Lys [K14229]
  BXQ17_03505: tRNA-Lys [K14229]
  BXQ17_08160: tRNA-Met [K14230]
  BXQ17_12110: tRNA-Met [K14230]
  BXQ17_05395: tRNA-Met [K14230]
  BXQ17_07665: tRNA-Phe [K14231]
  BXQ17_01125: tRNA-Pro [K14232]
  BXQ17_00070: tRNA-Pro [K14232]
  BXQ17_00965: tRNA-Ser [K14233]
  BXQ17_01120: tRNA-Ser [K14233]
  BXQ17_13415: tRNA-Ser [K14233]
  BXQ17_00900: tRNA-Thr [K14234]
  BXQ17_14135: tRNA-Thr [K14234]
  BXQ17_00885: tRNA-Thr [K14234]
  BXQ17_00910: tRNA-Trp [K14235]
  BXQ17_03360: tRNA-Tyr [K14236]
  BXQ17_00890: tRNA-Tyr [K14236]
  BXQ17_13875: tRNA-Val [K14237]
  BXQ17_13880: tRNA-Val [K14237]
